Pathway: Alanine, aspartate and glutamate metabolism - Acinetobacter sp. A1-4-2
KEGG pathway acaz00250
Organism: Acinetobacter sp. A1-4-2 (Prokaryotes > Bacteria > other Gammaproteobacteria > Acinetobacter)
Projected from a reference pathway through KEGG orthologs, so not all of it need apply to this organism.
Only part of this genome's gene assignments is listed here.
Class: Metabolism > Amino acid metabolism

[Reactions]
* 4-Aminobutanoate <=> Succinate semialdehyde. 4-Aminobutanoate + 2-Oxoglutarate <=> Succinate semialdehyde + L-Glutamate (R01648, EC 2.6.1.19). Catalysed by 4-aminobutyrate aminotransferase: gabT (ABJ384_03740).
* L-Glutamate <=> Ammonia + 2-Oxoglutarate. L-Glutamate + NADP+ + H2O <=> 2-Oxoglutarate + Ammonia + NADPH + H+ (R00248, EC 1.4.1.13, 1.4.1.4). Catalysed by glutamate dehydrogenase (NADP+): gdhA (ABJ384_10480); glutamate synthase (NADPH) large chain: gltB (ABJ384_01500); glutamate synthase (NADPH) small chain: ABJ384_01505.
* L-Glutamine + 2-Oxoglutarate => L-Glutamate. 2 L-Glutamate + NADP+ <=> L-Glutamine + 2-Oxoglutarate + NADPH + H+ (R00114, EC 1.4.1.13). Catalysed by glutamate synthase (NADPH) large chain: gltB; glutamate synthase (NADPH) small chain: ABJ384_01505.
* L-Glutamate => L-Glutamine. ATP + L-Glutamate + Ammonia <=> ADP + Orthophosphate + L-Glutamine (R00253, EC 6.3.1.2). Catalysed by glutamine synthetase: glnA (ABJ384_04640), glnT (ABJ384_15325).
* L-Glutamine => Ammonia + L-Glutamate. L-Glutamine + H2O <=> L-Glutamate + Ammonia (R00256, EC 6.3.5.5). Catalysed by carbamoyl-phosphate synthase large subunit: carB (ABJ384_04280); carbamoyl-phosphate synthase small subunit: carA (ABJ384_04285).
* L-Glutamine => Carbamoyl phosphate. 2 ATP + L-Glutamine + HCO3- + H2O <=> 2 ADP + Orthophosphate + L-Glutamate + Carbamoyl phosphate (R00575, EC 6.3.5.5). Catalysed by carbamoyl-phosphate synthase large subunit: carB; carbamoyl-phosphate synthase small subunit: carA.
* L-Glutamine => D-Glucosamine 6-phosphate. L-Glutamine + D-Fructose 6-phosphate <=> L-Glutamate + D-Glucosamine 6-phosphate (R00768, EC 2.6.1.16). Catalysed by glutamine---fructose-6-phosphate transaminase (isomerizing): glmS (ABJ384_14170).
* L-Glutamine => 5-Phosphoribosylamine. 5-Phosphoribosylamine + Diphosphate + L-Glutamate <=> L-Glutamine + 5-Phospho-alpha-D-ribose 1-diphosphate + H2O (R01072, EC 2.4.2.14). Catalysed by amidophosphoribosyltransferase: purF (ABJ384_08865).
* (S)-1-Pyrroline-5-carboxylate <=> L-Glutamate. (S)-1-Pyrroline-5-carboxylate + NAD+ + 2 H2O <=> L-Glutamate + NADH + H+ (R00707, EC 1.2.1.88). Catalysed by RHH-type transcriptional regulator, proline utilization regulon repressor / proline dehydrogenase / delta 1-pyrroline-5-carboxylate dehydrogenase: putA (ABJ384_06580).
* (S)-1-Pyrroline-5-carboxylate <=> L-Glutamate. (S)-1-Pyrroline-5-carboxylate + NADP+ + 2 H2O <=> L-Glutamate + NADPH + H+ (R00708, EC 1.2.1.88). Catalysed by RHH-type transcriptional regulator, proline utilization regulon repressor / proline dehydrogenase / delta 1-pyrroline-5-carboxylate dehydrogenase: putA.
* L-Alanine <=> Pyruvate. L-Alanine + 2-Oxoglutarate <=> Pyruvate + L-Glutamate (R00258, EC 2.6.1.2). Catalysed by alanine-synthesizing transaminase: ABJ384_05515.
* L-Asparagine => L-Aspartate. L-Asparagine + H2O <=> L-Aspartate + Ammonia (R00485, EC 3.5.1.1). Catalysed by L-asparaginase: ABJ384_12750.
* L-Aspartate => Fumarate. L-Aspartate <=> Fumarate + Ammonia (R00490, EC 4.3.1.1). Catalysed by aspartate ammonia-lyase: aspA (ABJ384_06595).
* N6-(1,2-Dicarboxyethyl)-AMP => Fumarate. N6-(1,2-Dicarboxyethyl)-AMP <=> Fumarate + AMP (R01083, EC 4.3.2.2). Catalysed by adenylosuccinate lyase: purB (ABJ384_09460).
* L-Aspartate => N-(L-Arginino)succinate. ATP + L-Citrulline + L-Aspartate <=> AMP + Diphosphate + N-(L-Arginino)succinate (R01954, EC 6.3.4.5). Catalysed by argininosuccinate synthase: argG (ABJ384_10270).
* N-(L-Arginino)succinate => Fumarate. N-(L-Arginino)succinate <=> Fumarate + L-Arginine (R01086, EC 4.3.2.1). Catalysed by argininosuccinate lyase: argH (ABJ384_01090).
